Organism: Saccharomyces cerevisiae S288C
Source: YMDB

Reactions of these enzymes among the pathway's metabolites:
1. PA(10:0/12:0) + Hydrogen Ion + Cytidine triphosphate => Pyrophosphate + CDP-DG(10:0/12:0); enzyme: Phosphatidate cytidylyltransferase (CDS1), Phosphatidate cytidylyltransferase, mitochondrial (TAM41)
2. CDP-DG(10:0/12:0) + Glycerol 3-phosphate => PGP(16:0/16:0) + Hydrogen Ion + Cytidine monophosphate; enzyme: CDP-diacylglycerol--glycerol-3-phosphate 3-phosphatidyltransferase (PGS1)
3. PGP(16:0/16:0) + water => phosphate + PG(16:0/16:0); enzyme: Phosphatidylglycerophosphatase GEP4, mitochondrial (GEP4)
4. PG(16:0/16:0) + CDP-DG(18:1(9Z)/20:1(11Z)) => Cytidine monophosphate + Hydrogen Ion + CL(10:0/12:0/18:1(9Z)/20:1(11Z)); enzyme: Cardiolipin synthase (CRD1)
5. CL(10:0/12:0/18:1(9Z)/20:1(11Z)) => 1-MLCL(0:0/10:0/12:0/18:1(9Z)); enzyme: Cld1p (N1P9W4)
6. 2-MLCL(10:0/12:0/18:1(9Z)/0:0) => CL(10:0/12:0/18:1(9Z)/20:1(11Z)); enzyme: Taz1p (N1NWI7)

Proteins:
Probable 1-acyl-sn-glycerol-3-phosphate acyltransferase (SLC1, YDL052C, P33333); Glycerol-3-phosphate O-acyltransferase 1 (GPT1, YBL011W, P32784); Glycerol-3-phosphate O-acyltransferase 2 (GPT2, YKR067W, P36148); Lysophospholipid acyltransferase (ALE1, YOR175C, Q08548); CDP-diacylglycerol--glycerol-3-phosphate 3-phosphatidyltransferase (PGS1, YCL004W, P25578); Phosphatidate cytidylyltransferase (CDS1, YBR029C, P38221); Cardiolipin synthase (CRD1, YDL142C, Q07560); Lipase 5 (TGL5, YOR081C, Q12043); Lipase 4 (TGL4, YKR089C, P36165); Phosphatidylglycerophosphatase GEP4, mitochondrial (GEP4, YHR100C, P38812); Taz1p (N1NWI7); Cld1p (N1P9W4); Mitochondrial distribution and morphology protein 35 (MDM35, YKL053C-A, O60200); Mitochondrial distribution and morphology protein 10 (MDM10, YAL010C, P18409); Maintenance of mitochondrial morphology protein 1 (MMM1, YLL006W, P41800); Mitochondrial distribution and morphology protein 34 (MDM34, YGL219C, P53083); Phosphatidate cytidylyltransferase, mitochondrial (TAM41, YGR046W, P53230); Protein UPS1, mitochondrial (UPS1, YLR193C, Q05776); Lysophosphatidic acid:oleoyl-CoA acyltransferase 1 (LOA1, YPR139C, Q06508); Mitochondrial distribution and morphology protein 12 (MDM12, YOL009C, Q92328)

Metabolites:
Coenzyme A; Glycerol 3-phosphate; Pyrophosphate; LPA(16:0/0:0); Cytidine triphosphate; Palmityl-CoA; Dihydroxyacetone phosphate; Cytidine monophosphate; NADPH; NADP; hexadec-2-enoyl-CoA; palmitoyl-CoA; hydron; water; phosphate; PA(16:0/16:1(9Z)); CL(10:0/12:0/18:1(9Z)/20:1(11Z)); 1-MLCL(0:0/10:0/12:0/18:1(9Z)); 2-MLCL(10:0/12:0/18:1(9Z)/0:0); CDP-DG(10:0/12:0); CDP-DG(18:1(9Z)/20:1(11Z)); PA(10:0/12:0); PGP(16:0/16:0); PG(16:0/16:0); Glycerone phosphate

Pathway: Cardiolipin Biosynthesis CL(10:0/12:0/18:1(9Z)/20:1(11Z)) (PW003881)